Path2Models BMID000000142678: Amino sugar and nucleotide sugar metabolism
Organism: Desulfovibrio hydrothermalis AM13 = DSM 14728
31 reactions and 36 genes.
The model assigns no subsystems; reactions are grouped by the KEGG pathway of their KEGG reaction, so a group may be only a fragment of its pathway. Arrows are two-way because the pipeline did not curate directions.

1. UTP:alpha-D-glucose-1-phosphate uridylyltransferase, EC 2.7.7.9
   H(+) + diphosphate(3-) + UDP-D-glucose(2-) ⇌ H(+) + UTP (3-) + alpha-D-glucose 1-phosphate(2-)  (intracellular)
   Genes: DESAM_22192
   KEGG R00289

2. alpha-D-Glucose 1-phosphate 1,6-phosphomutase, EC 5.4.2.10, 5.4.2.2, 5.4.2.5, 5.4.2.6, 5.4.2.8
   alpha-D-glucose 6-phosphate(2-) ⇌ alpha-D-glucose 1-phosphate(2-)  (intracellular)
   Genes: DESAM_20561 or DESAM_22887
   KEGG R00959

3. UTP:N-acetyl-alpha-D-glucosamine-1-phosphate uridylyltransferase, EC 2.7.7.23
   H(+) + diphosphate(3-) + UDP-N-acetyl-alpha-D-glucosamine(2-) ⇌ H(+) + UTP (3-) + N-acetyl-alpha-D-glucosamine 1-phosphate(2-)  (intracellular)
   Genes: DESAM_21065
   KEGG R00416

4. Acetyl-CoA:D-glucosamine-1-phosphate N-acetyltransferase, EC 2.3.1.157
   H(+) + CoA + N-acetyl-alpha-D-glucosamine 1-phosphate(2-) ⇌ acetyl-CoA(4-) + alpha-D-glucosamine 1-phosphate(1-)  (intracellular)
   Genes: DESAM_21065
   KEGG R05332

5. acetyl-CoA:D-glucosamine-6-phosphate N-acetyltransferase, EC 2.3.1.4
   H(+) + CoA + N-acetyl-D-glucosamine 6-phosphate ⇌ acetyl-CoA(4-) + 2-ammonio-2-deoxy-D-glucopyranose 6-phosphate(1-)  (intracellular)
   Genes: DESAM_21119
   KEGG R02058

6. L-glutamine:D-fructose-6-phosphate isomerase (deaminating), EC 2.6.1.16
   L-glutamine zwitterion + beta-D-fructofuranose 6-phosphate(2-) ⇌ 2-ammonio-2-deoxy-D-glucopyranose 6-phosphate(1-) + L-glutamate  (intracellular)
   Genes: DESAM_20338 or DESAM_21120 or DESAM_22614
   KEGG R00768

7. D-glucosamine-6-phosphate aminohydrolase (ketol isomerizing), EC 3.5.99.6
   H2O + 2-ammonio-2-deoxy-D-glucopyranose 6-phosphate(1-) ⇌ NH4(+) + beta-D-fructofuranose 6-phosphate(2-)  (intracellular)
   Genes: DESAM_21120 or DESAM_22614 or DESAM_20338
   KEGG R00765

8. alpha-D-Glucose 6-phosphate ketol-isomerase, EC 5.3.1.9
   beta-D-fructofuranose 6-phosphate(2-) ⇌ alpha-D-glucose 6-phosphate(2-)  (intracellular)
   Genes: DESAM_20797
   KEGG R02740

9. ATP:alpha-D-glucose 6-phosphotransferase, EC 2.7.1.1, 2.7.1.2
   H(+) + alpha-D-glucose 6-phosphate(2-) + ADP ⇌ ATP + alpha-D-glucose  (intracellular)
   Genes: DESAM_22598
   KEGG R01786

10. Polyphosphate:D-glucose 6-phosphotransferase, EC 2.7.1.63
   an oligophosphate + alpha-D-glucose ⇌ an oligophosphate + alpha-D-glucose 6-phosphate(2-)  (intracellular)
   Genes: DESAM_22598
   KEGG R02189

11. N-Acetyl-D-glucosamine-6-phosphate amidohydrolase, EC 3.5.1.25
   H2O + N-acetyl-D-glucosamine 6-phosphate ⇌ acetate + 2-ammonio-2-deoxy-D-glucopyranose 6-phosphate(1-)  (intracellular)
   Genes: DESAM_21119
   KEGG R02059

12. D-Glucosamine 1-phosphate 1,6-phosphomutase, EC 5.4.2.10, 5.4.2.2
   alpha-D-glucosamine 1-phosphate(1-) ⇌ 2-ammonio-2-deoxy-D-glucopyranose 6-phosphate(1-)  (intracellular)
   Genes: DESAM_22191
   KEGG R02060

13. D-mannose 6-phosphate 1,6-phosphomutase, EC 5.4.2.8
   alpha-D-mannose 1-phosphate(2-) ⇌ D-mannopyranose 6-phosphate(2-)  (intracellular)
   Genes: DESAM_20561
   KEGG R01818

14. Protein-N(pai)-phosphohistidine:sugar N(pai)-phosphotransferase, EC 2.7.1.69
   2 H(+) + D-mannopyranose 6-phosphate(2-) + Protein histidine ⇌ D-mannopyranose + Protein N(pi)-phospho-L-histidine  (intracellular)
   Genes: DESAM_20498 or DESAM_21979 or DESAM_21981
   KEGG R02630

15. Protein-N(pai)-phosphohistidine:sugar N(pai)-phosphotransferase, EC 2.7.1.69
   2 H(+) + N-acetyl-D-glucosamine 6-phosphate + Protein histidine ⇌ N-acetyl-D-glucosamine + Protein N(pi)-phospho-L-histidine  (intracellular)
   Genes: DESAM_21122
   KEGG R05199

16. chitobiose N-acetylglucosaminohydrolase, EC 3.2.1.52
   N,N'-diacetylchitobiose + H2O ⇌ 2 N-acetyl-D-glucosamine  (intracellular)
   Genes: DESAM_21675
   KEGG R00022, R06141

17. ATP:D-mannose 6-phosphotransferase, EC 2.7.1.1, 2.7.1.7
   H(+) + D-mannopyranose 6-phosphate(2-) + ADP ⇌ D-mannopyranose + ATP  (intracellular)
   Genes: DESAM_20498 or DESAM_21979 or DESAM_21981
   KEGG R01326

18. UDP-glucose 4-epimerase, EC 5.1.3.2
   UDP-D-glucose(2-) ⇌ UDP-alpha-D-galactose  (intracellular)
   Genes: DESAM_20916 or DESAM_20951 or DESAM_21837 or DESAM_22216
   KEGG R00291

19. UDP-glucuronate 4-epimerase, EC 5.1.3.6
   UDP-alpha-D-galacturonate ⇌ UDP-alpha-D-glucuronate(3-)  (intracellular)
   Genes: DESAM_20726
   KEGG R01385

20. UDP-glucose:NAD+ 6-oxidoreductase, EC 1.1.1.22
   H2O + UDP-D-glucose(2-) + 2 NAD(+) ⇌ 3 H(+) + 2 NADH(2-) + UDP-alpha-D-glucuronate(3-)  (intracellular)
   Genes: DESAM_22265
   KEGG R00286

21. UDP-N-acetylmuramate:NADP+ oxidoreductase, EC 1.1.1.158
   H(+) + NADH(2-) + UDP-N-acetyl-3-O-(1-carboxylatovinyl)-alpha-D-glucosamine ⇌ UDP-N-acetyl-alpha-D-muramate + NAD(+)  (intracellular)
   Genes: DESAM_20212
   KEGG R03191

22. R06894, EC 1.1.1.-
   H2O + 2 NAD(+) + UDP-N-acetyl-alpha-D-galactosamine ⇌ 2 H(+) + H(+) + 2 NADH(2-) + UDP-N-2-acetamido-2-deoxy-alpha-D-glucuronate  (intracellular)
   Genes: DESAM_20139
   KEGG R06894

23. UDP-N-acetylmuramate:NADP+ oxidoreductase, EC 1.1.1.158
   H(+) + UDP-N-acetyl-3-O-(1-carboxylatovinyl)-alpha-D-glucosamine + NADPH ⇌ NADP(+) + UDP-N-acetyl-alpha-D-muramate  (intracellular)
   Genes: DESAM_20212
   KEGG R03192

24. UDP-N-acetyl-D-glucosamine 2-epimerase, EC 3.2.1.-, 3.2.1.183, 5.1.3.14
   H2O + UDP-N-acetyl-alpha-D-glucosamine(2-) ⇌ H(+) + UDP + N-acetyl-alpha-D-mannosamine  (intracellular)
   Genes: DESAM_20348 or DESAM_20901 or DESAM_22759
   KEGG R00414

25. phosphoenolpyruvate:N-acetyl-D-mannosamine C-(1-carboxyvinyl)transferase (phosphate-hydrolysing, 2-carboxy-2-oxoethyl-forming), EC 2.5.1.56, 4.1.3.19
   H2O + N-acetyl-alpha-D-mannosamine + phosphoenolpyruvate ⇌ N-acetylneuraminate + phosphate  (intracellular)
   Genes: DESAM_20940 or DESAM_21165 or DESAM_21179 or DESAM_21315
   KEGG R01804

26. CTP:N-acetylneuraminate cytidylyltransferase, EC 2.7.7.43
   H(+) + diphosphate(3-) + CMP-N-acetyl-beta-neuraminate ⇌ N-acetylneuraminate + CTP(3-)  (intracellular)
   Genes: DESAM_20943 or DESAM_21178 or DESAM_21309
   KEGG R01117

27. CTP:N-glycoloylneuraminate cytidylyltransferase, EC 2.7.7.43
   H(+) + diphosphate(3-) + CMP-N-glycoloyl-beta-neuraminate(2-) ⇌ N-glycoloylneuraminate + CTP(3-)  (intracellular)
   Genes: DESAM_20943 or DESAM_21178 or DESAM_21309
   KEGG R04215

28. UDP-N-acetyl-D-glucosamine 2-epimerase, EC 5.1.3.14
   UDP-N-acetyl-alpha-D-glucosamine(2-) ⇌ UDP-N-acetyl-alpha-D-mannosamine  (intracellular)
   Genes: DESAM_20348 or DESAM_20901 or DESAM_22759
   KEGG R00420

29. Phosphoenolpyruvate:UDP-N-acetyl-D-glucosamine 1-carboxyvinyl-transferase, EC 2.5.1.7
   UDP-N-acetyl-alpha-D-glucosamine(2-) + phosphoenolpyruvate ⇌ UDP-N-acetyl-3-O-(1-carboxylatovinyl)-alpha-D-glucosamine + phosphate  (intracellular)
   Genes: DESAM_22481
   KEGG R00660

30. UDP-N-acetylglucosamine hydro-lyase (inverting; UDP-2-acetamido-2,6-dideoxy-beta-L-arabino-hexos-4-ulose-forming), EC 4.2.1.115
   UDP-N-acetyl-alpha-D-glucosamine(2-) ⇌ UDP-2-acetamido-2,6-dideoxy-beta-L-arabino-hex-4-ulose + H2O  (intracellular)
   Genes: DESAM_21320
   KEGG R09697

31. phosphoenolpyruvate:N-acetyl-D-mannosamine-6-phosphate C-(1-carboxyvinyl)transferase (phosphate-hydrolysing, 2-carboxy-2-oxoethyl-forming), EC 2.5.1.56, 2.5.1.57
   N-acetyl-D-mannosamine-6-phosphate + H2O + phosphoenolpyruvate ⇌ N-acetylneuraminate-9-phosphate + phosphate  (intracellular)
   Genes: DESAM_20940 or DESAM_21165 or DESAM_21179 or DESAM_21315
   KEGG R04435

Genes: DESAM_20797, DESAM_20561, DESAM_22887, DESAM_22598, DESAM_22192, DESAM_22265, DESAM_20498, DESAM_21979, DESAM_21981, DESAM_20916, DESAM_20951, DESAM_21837, DESAM_22216, DESAM_20338, DESAM_21120, DESAM_22614, DESAM_20726, DESAM_21065, DESAM_20348, DESAM_20901, DESAM_22759, DESAM_20943, DESAM_21178, DESAM_21309, DESAM_21119, DESAM_22191, DESAM_22481, DESAM_20212, DESAM_20940, DESAM_21165, DESAM_21179, DESAM_21315, DESAM_21675, DESAM_21122, DESAM_20139, DESAM_21320